ec042 (PaulineGHG/aucomana): L-lyxose degradation
Organism: an organism or community that the file does not name
3 reactions and 5 genes.

1. L-xylulose/3-keto-L-gulonate kinase
   L-xylulose + ATP → H+ + L-xylulose 5-phosphate + ADP  (cytosol)
   Genes: EC042_3886

2. putative L-ribulose-5-phosphate 3-epimerase
   L-xylulose 5-phosphate → L-ribulose 5-phosphate  (cytosol)
   Genes: EC042_3888

3. L-ribulose-5-phosphate 4-epimerase
   L-ribulose 5-phosphate ⇌ D-xylulose 5-phosphate  (cytosol)
   Genes: (EC042_0064) or (EC042_3889) or (EC042_4680)